One subsystem of AGORA2 Blautia nov ERR1022302, a genome-scale metabolic model of Blautia nov ERR1022302, version 2.01: 13 reactions and 8 genes.

- dCMP + Water + proton <-> dUMP + Ammonium in the cytosol. DCMP Deaminase (EC 3.5.4.12), encoded by ERR1022302.contigs.RAST.CDS.412. Rhea 22927; KEGG R01663; MetaNetX MNXR97185.
- dUMP + Water -> Deoxyuridine + hydrogenphosphate in the cytosol. 5-Nucleotidase (dUMP) (EC 3.1.3.5, 3.1.3.89), encoded by ERR1022302.contigs.RAST.CDS.2070. Rhea 29358; KEGG R02102; MetaNetX MNXR102028.
- 5,6-dihydrouracil + Water -> N-carbamoyl-beta-alaninate + proton in the cytosol. Dihydropyrimidinase (5, 6-Dihydrouracil) (EC 3.5.2.2), encoded by ERR1022302.contigs.RAST.CDS.1599. Rhea 16124; KEGG R02269; MetaNetX MNXR97432.
- 5,6-dihydrothymine + Water -> 3-Ureidoisobutyrate + proton in the cytosol. Dihydropyrimidinase (Dihydrothymine) (EC 3.5.2.2), encoded by ERR1022302.contigs.RAST.CDS.1599. MetaNetX MNXR97433.
- dUTP + Water -> dUMP + proton + Diphosphate in the cytosol. DUTP Diphosphatase (EC 3.6.1.-, 3.6.1.23, 3.6.1.9), encoded by ERR1022302.contigs.RAST.CDS.1953 or ERR1022302.contigs.RAST.CDS.2016. Rhea 10251; KEGG R02100; MetaNetX MNXR97822.
- dCMP + Water -> Deoxycytidine + hydrogenphosphate in the cytosol. 5-Nucleotidase (dCMP) (EC 3.1.3.5, 3.1.3.89), encoded by ERR1022302.contigs.RAST.CDS.2070. Rhea 29366; KEGG R01664; MetaNetX MNXR102033.
- Deoxycytidine + Water + proton -> Deoxyuridine + Ammonium in the cytosol. Deoxycytidine Deaminase (EC 3.5.4.5), encoded by ERR1022302.contigs.RAST.CDS.267. Rhea 13436; KEGG R02485; MetaNetX MNXR97207.
- CMP + Water -> Cytidine + hydrogenphosphate in the cytosol. 5-Nucleotidase (CMP) (EC 3.1.3.5, 3.1.3.91), encoded by ERR1022302.contigs.RAST.CDS.2070. Rhea 29370; KEGG R00511; MetaNetX MNXR102034.
- Cytidine + Water + proton -> Ammonium + Uridine in the cytosol. Cytidine Deaminase (EC 3.5.4.5), encoded by ERR1022302.contigs.RAST.CDS.267. Rhea 16072; KEGG R01878; MetaNetX MNXR97039.
- hydrogenphosphate + Uridine <-> alpha-D-Ribose 1-phosphate + uracil in the cytosol. Pyrimidine-Nucleoside Phosphorylase (Uracil) (EC 2.4.2.2, 2.4.2.3), encoded by ERR1022302.contigs.RAST.CDS.265. Rhea 24391; KEGG R01876; MetaNetX MNXR103377.
- dTMP + Water -> hydrogenphosphate + Thymidine in the cytosol. 5-Nucleotidase (dTMP) (EC 3.1.3.35, 3.1.3.5, 3.1.3.89), encoded by ERR1022302.contigs.RAST.CDS.2070. Rhea 11083; KEGG R01569; MetaNetX MNXR102035.
- Water + P1,P4-Bis(5-uridyl) tetraphosphate; UppppU <-> 2 proton + UMP + UTP in the cytosol. P1,P4-Bis(5-nucleosyl)-tetraphosphate nucleotidohydrolase (EC 3.6.1.17), encoded by ERR1022302.contigs.RAST.CDS.2749. MetaNetX MNXR73713.
- Water + UMP -> hydrogenphosphate + Uridine in the cytosol. 5-Nucleotidase (UMP) (EC 3.1.3.5), encoded by ERR1022302.contigs.RAST.CDS.2070. Rhea 29362; KEGG R00963; MetaNetX MNXR102032.

Subsystem: Pyrimidine catabolism